A KEGG organism pathway
Organism: Bacillus sp. WR11 (Prokaryotes > Bacteria > Bacilli > Bacillus)
Derived from the reference map by orthology, which does not show that the pathway is active here.
Only part of this genome's gene assignments is listed here.

Genes:
  rpoB (D9C22_00685): DNA-directed RNA polymerase subunit beta [K03043; EC 2.7.7.6]
  rpoC (D9C22_00690): DNA-directed RNA polymerase subunit beta' [K03046; EC 2.7.7.6]

This pathway is RNA polymerase - Bacillus sp. WR11.
KEGG pathway bawr03020
Class: Genetic Information Processing > Transcription
